Fatty acid elongation in an organism or community that the file does not name
Subsystem of bin67.mdl (vicru93/Community-scale-metabolic-modelling-in-AD), a genome-scale metabolic model of an organism or community that the file does not name. It holds 3 reactions.
The model file names no subsystems; reactions are grouped by the subsystem or pathway that their identifiers have in BiGG, VMH, KEGG or MetaCyc, so a group may be only a fragment of its pathway.

1. fatty-acyl-CoA synthase (n-C12:0CoA) (rxn09438_c0)
   2 NADPH + 3 H+ + Malonyl-CoA + Decanoyl-CoA -> H2O + 2 NADP + CoA + CO2 + Lauroyl-CoA  (cytosol)

2. fatty acyl-CoA synthase (n-C8:0CoA), lumped reaction (rxn09421_c0)
   6 NADPH + Acetyl-CoA + 9 H+ + 3 Malonyl-CoA -> 3 H2O + 6 NADP + 3 CoA + 3 CO2 + Octanoyl-CoA  (cytosol)

3. b-ketoacyl synthetase (palmitate, n-C16:0) (rxn05291_c0)
   14 NADPH + Acetyl-CoA + 20 H+ + 7 Malonyl-CoA -> Palmitate + 6 H2O + 14 NADP + 8 CoA + 7 CO2  (cytosol)